C5-branched dibasic acid metabolism in Saccharomyces cerevisiae S288C
Subsystem of The Consensus Genome-Scale Metabolic Model of Yeast (hongzhonglu/digital_cell_course), a genome-scale metabolic model of Saccharomyces cerevisiae S288C. It holds 5 reactions and 4 genes.

- ATP + CoA + itaconate <=> ADP + itaconyl-CoA + phosphate in the mitochondrion. itaconate-CoA ligase (ADP-forming) (EC 6.2.1.5), encoded by LSC2 [YGR244C] and LSC1 [YOR142W]. PMID 9874242.
- cis-aconitate <=> trans-aconitate in the mitochondrion. spontaneous cis-aconitate(3-) to trans-aconitate, no gene assigned. PMID 11329290.
- cis-aconitate <=> trans-aconitate in the cytoplasm. spontaneous cis-aconitate(3-) to trans-aconitate, no gene assigned. PMID 11329290.
- S-adenosyl-L-methionine + trans-aconitate => (2E)-3-(methoxycarbonyl)pent-2-enedioic acid + S-adenosyl-L-homocysteine in the cytoplasm. trans-aconitate 3-methyltransferase (EC 2.1.1.145), encoded by TMT1 [YER175C]. PMID 15147181.
- 4-hydroxy-4-methyl-2-oxoglutarate <=> 2 pyruvate in the cytoplasm. 4-hydroxy-4-methyl-2-oxoglutarate pyruvate-lyase (pyruvate-forming) (EC 4.1.3.17, 4.1.1.3), encoded by YER010C. added after new annotation (PR #142)